One subsystem of AGORA2 Escherichia coli 55989, a genome-scale metabolic model of Escherichia coli 55989, version 2.01: 18 reactions and 10 genes.

reaction | equation | compartment | EC | gene rule | PMID
Hydrolysis of L-alanyl-L-aspartate | L-alanyl-L-aspartate + H2O <=> L-alanine + L-aspartate | cytosol | 3.4.11.23 | (WP_001018194.1 or EC55989_RS00840) or EC55989_RS24600 or EC55989_RS13780 or EC55989_RS05065 or EC55989_RS01330 or EC55989_RS04525 or (EC55989_RS14460 or WP_000133582.1) or (EC55989_RS25390 or EC55989_RS04525) | -
Hydrolysis of L-alanyl-L-glutamine | L-alanyl-L-glutamine + H2O <=> L-alanine + L-glutamine | cytosol | 3.4.11.23 | (EC55989_RS00840 or WP_001018194.1) or EC55989_RS24600 or EC55989_RS13780 or EC55989_RS05065 or EC55989_RS01330 or EC55989_RS04525 or (EC55989_RS14460 or WP_000133582.1) or (EC55989_RS04525 or EC55989_RS25390) | -
Hydrolysis of L-alanyl-L-glutamate | L-alanyl-L-glutamate + H2O <=> L-alanine + L-glutamate | cytosol | 3.4.11.23 | (WP_001018194.1 or EC55989_RS00840) or EC55989_RS24600 or EC55989_RS13780 or EC55989_RS05065 or EC55989_RS01330 or EC55989_RS04525 or (WP_000133582.1 or EC55989_RS14460) or (EC55989_RS04525 or EC55989_RS25390) | -
Hydrolysis of L-alanylglycine | L-alanylglycine + H2O <=> L-alanine + Glycine | cytosol | 3.4.11.23 | (EC55989_RS00840 or WP_001018194.1) or EC55989_RS24600 or EC55989_RS13780 or EC55989_RS05065 or EC55989_RS01330 or EC55989_RS04525 or (EC55989_RS14460 or WP_000133582.1) or (EC55989_RS25390 or EC55989_RS04525) | -
Hydrolysis of L-alanyl-L-histidine | L-alanyl-L-histidine + H2O <=> L-alanine + L-histidine | cytosol | 3.4.11.23 | (WP_001018194.1 or EC55989_RS00840) or EC55989_RS24600 or EC55989_RS13780 or EC55989_RS05065 or EC55989_RS01330 or EC55989_RS04525 or (WP_000133582.1 or EC55989_RS14460) or (EC55989_RS25390 or EC55989_RS04525) | -
Hydrolysis of L-alanyl-L-leucine | L-alanyl-L-leucine + H2O <=> L-alanine + L-leucine | cytosol | 3.4.11.23 | (EC55989_RS00840 or WP_001018194.1) or EC55989_RS24600 or EC55989_RS13780 or EC55989_RS05065 or EC55989_RS01330 or EC55989_RS04525 or (EC55989_RS14460 or WP_000133582.1) or (EC55989_RS04525 or EC55989_RS25390) | -
Hydrolysis of L-alanyl-L-threonine | L-alanyl-L-threonine + H2O <=> L-alanine + L-threonine | cytosol | 3.4.11.23 | (WP_001018194.1 or EC55989_RS00840) or EC55989_RS24600 or EC55989_RS13780 or EC55989_RS05065 or EC55989_RS01330 or EC55989_RS04525 or (WP_000133582.1 or EC55989_RS14460) or (EC55989_RS04525 or EC55989_RS25390) | -
Hydrolysis of L-methionyl-L-alanine | H2O + L-methionyl-L-alanine <=> L-alanine + L-methionine | cytosol | 3.4.11.23 | (EC55989_RS00840 or WP_001018194.1) or EC55989_RS24600 or EC55989_RS13780 or EC55989_RS05065 or EC55989_RS01330 or EC55989_RS04525 or (WP_000133582.1 or EC55989_RS14460) or (EC55989_RS25390 or EC55989_RS04525) | -
Hydrolysis of Glycyl-L-methionine | Glycyl-L-methionine + H2O <=> Glycine + L-methionine | cytosol | 3.4.11.23 | (WP_001018194.1 or EC55989_RS00840) or EC55989_RS24600 or EC55989_RS13780 or EC55989_RS05065 or EC55989_RS01330 or EC55989_RS04525 or (WP_000133582.1 or EC55989_RS14460) or (EC55989_RS25390 or EC55989_RS04525) | -
Hydrolysis of Glycyl-L-asparagine | Glycyl-L-asparagine + H2O <=> L-asparagine + Glycine | cytosol | 3.4.11.23 | (EC55989_RS00840 or WP_001018194.1) or EC55989_RS24600 or EC55989_RS13780 or EC55989_RS05065 or EC55989_RS01330 or EC55989_RS04525 or (EC55989_RS14460 or WP_000133582.1) or (EC55989_RS25390 or EC55989_RS04525) | -
Hydrolysis of Glycyl-L-aspartate | Glycyl-L-aspartate + H2O <=> L-aspartate + Glycine | cytosol | 3.4.11.23 | (EC55989_RS00840 or WP_001018194.1) or EC55989_RS24600 or EC55989_RS13780 or EC55989_RS05065 or EC55989_RS01330 or EC55989_RS04525 or (WP_000133582.1 or EC55989_RS14460) or (EC55989_RS25390 or EC55989_RS04525) | -
Hydrolysis of Glycyl-L-glutamine | Glycyl-L-glutamine + H2O <=> L-glutamine + Glycine | cytosol | 3.4.11.23 | (WP_001018194.1 or EC55989_RS00840) or EC55989_RS24600 or EC55989_RS13780 or EC55989_RS05065 or EC55989_RS01330 or EC55989_RS04525 or (EC55989_RS14460 or WP_000133582.1) or (EC55989_RS25390 or EC55989_RS04525) | -
Hydrolysis of Glycyl-L-glutamate | Glycyl-L-glutamate + H2O <=> L-glutamate + Glycine | cytosol | 3.4.11.23 | (WP_001018194.1 or EC55989_RS00840) or EC55989_RS24600 or EC55989_RS13780 or EC55989_RS05065 or EC55989_RS01330 or EC55989_RS04525 or (EC55989_RS14460 or WP_000133582.1) or (EC55989_RS25390 or EC55989_RS04525) | -
Hydrolysis of Glycylleucine | Glycylleucine + H2O <=> Glycine + L-leucine | cytosol | 3.4.11.2 | (WP_001018194.1 or EC55989_RS00840) or EC55989_RS24600 or EC55989_RS13780 or EC55989_RS05065 or EC55989_RS01330 or EC55989_RS04525 or (EC55989_RS14460 or WP_000133582.1) or (EC55989_RS04525 or EC55989_RS25390) | -
Hydrolysis of Glycylphenylalanine | Glycylphenylalanine + H2O <=> Glycine + L-phenylalanine | cytosol | 3.4.11.2 | (EC55989_RS00840 or WP_001018194.1) or EC55989_RS24600 or EC55989_RS13780 or EC55989_RS05065 or EC55989_RS01330 or EC55989_RS04525 or (EC55989_RS14460 or WP_000133582.1) or (EC55989_RS04525 or EC55989_RS25390) | -
Hydrolysis of Prolylglycine | Glycylproline + H2O <=> Glycine + L-proline | cytosol | 3.4.13.18 | (EC55989_RS00840 or WP_001018194.1) or EC55989_RS24600 or EC55989_RS13780 or EC55989_RS05065 or EC55989_RS01330 or EC55989_RS04525 or (EC55989_RS14460 or WP_000133582.1) or (EC55989_RS04525 or EC55989_RS25390) | -
Hydrolysis of Glycyl-L-tyrosine | Glycyl-L-tyrosine + H2O <=> Glycine + L-tyrosine | cytosol | 3.4.11.23 | (EC55989_RS00840 or WP_001018194.1) or EC55989_RS24600 or EC55989_RS13780 or EC55989_RS05065 or EC55989_RS01330 or EC55989_RS04525 or (WP_000133582.1 or EC55989_RS14460) or (EC55989_RS25390 or EC55989_RS04525) | -
Gly-Cys aminopeptidase | Gly-Cys + H2O => L-cysteine + Glycine | cytosol | - | (WP_001018194.1 or EC55989_RS00840) or EC55989_RS24600 or EC55989_RS13780 or EC55989_RS05065 or EC55989_RS01330 or EC55989_RS04525 or (EC55989_RS14460 or WP_000133582.1) or (EC55989_RS25390 or EC55989_RS04525) | -

Subsystem: Peptide metabolism